One subsystem of v4.1.2 (JBiaggi/GECKO), a genome-scale metabolic model of Yarrowia lipolytica: 16 reactions and 9 genes.

1. acylation of GPI inositol at 2 position, GPI-anchor assembly, step 3, EC 2.3.-.-
   6.98454 prot_Q6CAW6 [cytoplasm] + 6-(alpha-D-glucosaminyl)-1-phosphatidyl-1D-myo-inositol [endoplasmic reticulum] + palmitoyl-CoA [endoplasmic reticulum] => 6-(alpha-D-glucosaminyl)-O-acyl-1-phosphatidyl-1D-myo-inositol [endoplasmic reticulum] + coenzyme A [endoplasmic reticulum]
   Genes: YALI0C23793g
   Evidence: PMID 12714589
   Note: Reaction included due to orthology and bidirectional BLAST with S. cerevisiae gene, added by getModelFromHomology

2. acylation of GPI inositol at 2 position, GPI-anchor assembly, step 3 (reversible), EC 2.3.-.-
   13.0472 prot_Q6CAW6 [cytoplasm] + 6-(alpha-D-glucosaminyl)-O-acyl-1-phosphatidyl-1D-myo-inositol [endoplasmic reticulum] + coenzyme A [endoplasmic reticulum] => 6-(alpha-D-glucosaminyl)-1-phosphatidyl-1D-myo-inositol [endoplasmic reticulum] + palmitoyl-CoA [endoplasmic reticulum]
   Genes: YALI0C23793g
   Evidence: PMID 12714589
   Note: Reaction included due to orthology and bidirectional BLAST with S. cerevisiae gene, added by getModelFromHomology

3. GPI-anchor assembly, step 2 (reversible), EC 3.5.1.89
   0.256757 prot_Q6C513 [cytoplasm] + 6-(alpha-D-glucosaminyl)-1-phosphatidyl-1D-myo-inositol [endoplasmic reticulum] + acetate [endoplasmic reticulum] + H+ [endoplasmic reticulum] => 6-(N-acetyl-alpha-D-glucosaminyl)-1-phosphatidyl-1D-myo-inositol [endoplasmic reticulum] + H2O [endoplasmic reticulum]
   Genes: YALI0E21934g
   Evidence: PMID 10085243
   Note: Reaction included due to orthology with S. cerevisiae gene, added by getModelFromHomology

4. GPI-anchor assembly, step 2, EC 3.5.1.89
   0.342098 prot_Q6C513 [cytoplasm] + 6-(N-acetyl-alpha-D-glucosaminyl)-1-phosphatidyl-1D-myo-inositol [endoplasmic reticulum] + H2O [endoplasmic reticulum] => 6-(alpha-D-glucosaminyl)-1-phosphatidyl-1D-myo-inositol [endoplasmic reticulum] + acetate [endoplasmic reticulum] + H+ [endoplasmic reticulum]
   Genes: YALI0E21934g
   Evidence: PMID 10085243
   Note: Reaction included due to orthology with S. cerevisiae gene, added by getModelFromHomology

5. GPI-anchor assembly, step 5, EC 2.4.1.-
   0.298438 prot_Q6C5K1 [cytoplasm] + 0.232682 prot_Q6CGA3 [cytoplasm] + 6-(alpha-D-glucosaminyl)-O-acyl-1-phosphatidyl-1D-myo-inositol [endoplasmic reticulum] + dolichyl D-mannosyl phosphate [endoplasmic reticulum] => 6-O-[alpha-D-mannosyl-(1-4)-alpha-D-glucosaminyl]-O-acyl-1-phosphatidyl-1D-myo-inositol [endoplasmic reticulum] + dolichyl phosphate [endoplasmic reticulum]
   Genes: YALI0E17391g and YALI0A20922g
   Evidence: PMID 11102867
   Note: Reaction included due to orthology and bidirectional BLAST with S. cerevisiae gene, added by getModelFromHomology, manual curated grRules

6. GPI-anchor assembly, step 5 (reversible), EC 2.4.1.-
   0.293668 prot_Q6C5K1 [cytoplasm] + 0.228963 prot_Q6CGA3 [cytoplasm] + 6-O-[alpha-D-mannosyl-(1-4)-alpha-D-glucosaminyl]-O-acyl-1-phosphatidyl-1D-myo-inositol [endoplasmic reticulum] + dolichyl phosphate [endoplasmic reticulum] => 6-(alpha-D-glucosaminyl)-O-acyl-1-phosphatidyl-1D-myo-inositol [endoplasmic reticulum] + dolichyl D-mannosyl phosphate [endoplasmic reticulum]
   Genes: YALI0E17391g and YALI0A20922g
   Evidence: PMID 11102867
   Note: Reaction included due to orthology and bidirectional BLAST with S. cerevisiae gene, added by getModelFromHomology, manual curated grRules

7. GPI-anchor assembly, step 7, EC 2.4.1.-
   6-O-{2-O-[(2-aminoethyl)phosphoryl]-alpha-D-mannosyl-(1-4)-alpha-D-glucosaminyl}-O-acyl-1-phosphatidyl-1D-myo-inositol [endoplasmic reticulum] + 3.94598 prot_Q6C216 [cytoplasm] + dolichyl D-mannosyl phosphate [endoplasmic reticulum] => 6-O-{alpha-D-mannosyl-(1-6)-2-O-[(2-aminoethyl)phosphoryl]-alpha-D-mannosyl-(1-4)-alpha-D-glucosaminyl}-O-acyl-1-phosphatidyl-1D-myo-inositol [endoplasmic reticulum] + dolichyl phosphate [endoplasmic reticulum]
   Genes: YALI0F11649g
   Evidence: PMID 15623507
   Note: Reaction curated in iYali4.0

8. GPI-anchor assembly, step 7 (reversible), EC 2.4.1.-
   6-O-{alpha-D-mannosyl-(1-6)-2-O-[(2-aminoethyl)phosphoryl]-alpha-D-mannosyl-(1-4)-alpha-D-glucosaminyl}-O-acyl-1-phosphatidyl-1D-myo-inositol [endoplasmic reticulum] + 4.92487 prot_Q6C216 [cytoplasm] + dolichyl phosphate [endoplasmic reticulum] => 6-O-{2-O-[(2-aminoethyl)phosphoryl]-alpha-D-mannosyl-(1-4)-alpha-D-glucosaminyl}-O-acyl-1-phosphatidyl-1D-myo-inositol [endoplasmic reticulum] + dolichyl D-mannosyl phosphate [endoplasmic reticulum]
   Genes: YALI0F11649g
   Evidence: PMID 15623507
   Note: Reaction curated in iYali4.0

9. GPI-anchor assembly, step 8, EC 2.4.1.-
   1.71641 prot_Q6CAB8 [cytoplasm] + 6-O-{alpha-D-mannosyl-(1-6)-2-O-[(2-aminoethyl)phosphoryl]-alpha-D-mannosyl-(1-4)-alpha-D-glucosaminyl}-O-acyl-1-phosphatidyl-1D-myo-inositol [endoplasmic reticulum] + dolichyl D-mannosyl phosphate [endoplasmic reticulum] => 6-O-{alpha-D-mannosyl-(1-2)-alpha-D-mannosyl-(1-6)-2-O-[(2-aminoethyl)phosphoryl]-alpha-D-mannosyl-(1-4)-alpha-D-glucosaminyl}-O-acyl-1-phosphatidyl-1D-myo-inositol [endoplasmic reticulum]
   Genes: YALI0D04202g
   Evidence: PMID 11102867
   Note: Reaction included due to orthology with S. cerevisiae gene, added by getModelFromHomology

10. GPI-anchor assembly, step 8 (reversible), EC 2.4.1.-
   0.0249069 prot_Q6CAB8 [cytoplasm] + 6-O-{alpha-D-mannosyl-(1-2)-alpha-D-mannosyl-(1-6)-2-O-[(2-aminoethyl)phosphoryl]-alpha-D-mannosyl-(1-4)-alpha-D-glucosaminyl}-O-acyl-1-phosphatidyl-1D-myo-inositol [endoplasmic reticulum] => 6-O-{alpha-D-mannosyl-(1-6)-2-O-[(2-aminoethyl)phosphoryl]-alpha-D-mannosyl-(1-4)-alpha-D-glucosaminyl}-O-acyl-1-phosphatidyl-1D-myo-inositol [endoplasmic reticulum] + dolichyl D-mannosyl phosphate [endoplasmic reticulum]
   Genes: YALI0D04202g
   Evidence: PMID 11102867
   Note: Reaction included due to orthology with S. cerevisiae gene, added by getModelFromHomology

11. GPI-anchor assembly, step 9, EC 2.-.-.-
   5.34771 prot_Q6C741 [cytoplasm] + 6-O-{alpha-D-mannosyl-(1-2)-alpha-D-mannosyl-(1-6)-2-O-[(2-aminoethyl)phosphoryl]-alpha-D-mannosyl-(1-4)-alpha-D-glucosaminyl}-O-acyl-1-phosphatidyl-1D-myo-inositol [endoplasmic reticulum] + phosphatidylethanolamine [endoplasmic reticulum] => 6-[6-(2-aminoethylphosphoryl)-alpha-mannosyl-(1-6)-2-(2-aminoethylphosphoryl)-alpha-mannosyl-(1-6)-alpha-2-(2-aminoethylphosphoryl)mannosyl-(1-4)-alpha-glucosaminyl]-O-acyl-1-phosphatidyl-1D-myo-inositol [endoplasmic reticulum] + diglyceride [endoplasmic reticulum]
   Genes: YALI0E03960g
   Evidence: PMID 10793139
   Note: Reaction included due to orthology with S. cerevisiae gene, added by getModelFromHomology

12. GPI-anchor assembly, step 9 (reversible), EC 2.-.-.-
   4.70036 prot_Q6C741 [cytoplasm] + 6-[6-(2-aminoethylphosphoryl)-alpha-mannosyl-(1-6)-2-(2-aminoethylphosphoryl)-alpha-mannosyl-(1-6)-alpha-2-(2-aminoethylphosphoryl)mannosyl-(1-4)-alpha-glucosaminyl]-O-acyl-1-phosphatidyl-1D-myo-inositol [endoplasmic reticulum] + diglyceride [endoplasmic reticulum] => 6-O-{alpha-D-mannosyl-(1-2)-alpha-D-mannosyl-(1-6)-2-O-[(2-aminoethyl)phosphoryl]-alpha-D-mannosyl-(1-4)-alpha-D-glucosaminyl}-O-acyl-1-phosphatidyl-1D-myo-inositol [endoplasmic reticulum] + phosphatidylethanolamine [endoplasmic reticulum]
   Genes: YALI0E03960g
   Evidence: PMID 10793139
   Note: Reaction included due to orthology with S. cerevisiae gene, added by getModelFromHomology

13. GPI-anchor assembly, step 9, EC 2.-.-.-
   5.761 prot_Q6C664 [cytoplasm] + 6-O-{alpha-D-mannosyl-(1-2)-alpha-D-mannosyl-(1-6)-2-O-[(2-aminoethyl)phosphoryl]-alpha-D-mannosyl-(1-4)-alpha-D-glucosaminyl}-O-acyl-1-phosphatidyl-1D-myo-inositol [endoplasmic reticulum] + phosphatidylethanolamine [endoplasmic reticulum] => 6-[6-(2-aminoethylphosphoryl)-alpha-mannosyl-(1-6)-2-(2-aminoethylphosphoryl)-alpha-mannosyl-(1-6)-alpha-2-(2-aminoethylphosphoryl)mannosyl-(1-4)-alpha-glucosaminyl]-O-acyl-1-phosphatidyl-1D-myo-inositol [endoplasmic reticulum] + diglyceride [endoplasmic reticulum]
   Genes: YALI0E12089g
   Evidence: PMID 10793139
   Note: Reaction included due to orthology with S. cerevisiae gene, added by getModelFromHomology

14. GPI-anchor assembly, step 9 (reversible), EC 2.-.-.-
   6.05135 prot_Q6C664 [cytoplasm] + 6-[6-(2-aminoethylphosphoryl)-alpha-mannosyl-(1-6)-2-(2-aminoethylphosphoryl)-alpha-mannosyl-(1-6)-alpha-2-(2-aminoethylphosphoryl)mannosyl-(1-4)-alpha-glucosaminyl]-O-acyl-1-phosphatidyl-1D-myo-inositol [endoplasmic reticulum] + diglyceride [endoplasmic reticulum] => 6-O-{alpha-D-mannosyl-(1-2)-alpha-D-mannosyl-(1-6)-2-O-[(2-aminoethyl)phosphoryl]-alpha-D-mannosyl-(1-4)-alpha-D-glucosaminyl}-O-acyl-1-phosphatidyl-1D-myo-inositol [endoplasmic reticulum] + phosphatidylethanolamine [endoplasmic reticulum]
   Genes: YALI0E12089g
   Evidence: PMID 10793139
   Note: Reaction included due to orthology with S. cerevisiae gene, added by getModelFromHomology

15. GPI-anchor assembly, step 6, EC 2.-.-.-
   2.1861 prot_Q6C0Z3 [cytoplasm] + 6-O-[alpha-D-mannosyl-(1-4)-alpha-D-glucosaminyl]-O-acyl-1-phosphatidyl-1D-myo-inositol [endoplasmic reticulum] + phosphatidylethanolamine [endoplasmic reticulum] => 6-O-{2-O-[(2-aminoethyl)phosphoryl]-alpha-D-mannosyl-(1-4)-alpha-D-glucosaminyl}-O-acyl-1-phosphatidyl-1D-myo-inositol [endoplasmic reticulum]
   Genes: YALI0F20570g
   Evidence: PMID 11102867
   Note: Reaction included due to orthology and bidirectional BLAST with S. cerevisiae gene, added by getModelFromHomology

16. GPI-anchor assembly, step 6 (reversible), EC 2.-.-.-
   0.0173177 prot_Q6C0Z3 [cytoplasm] + 6-O-{2-O-[(2-aminoethyl)phosphoryl]-alpha-D-mannosyl-(1-4)-alpha-D-glucosaminyl}-O-acyl-1-phosphatidyl-1D-myo-inositol [endoplasmic reticulum] => 6-O-[alpha-D-mannosyl-(1-4)-alpha-D-glucosaminyl]-O-acyl-1-phosphatidyl-1D-myo-inositol [endoplasmic reticulum] + phosphatidylethanolamine [endoplasmic reticulum]
   Genes: YALI0F20570g
   Evidence: PMID 11102867
   Note: Reaction included due to orthology and bidirectional BLAST with S. cerevisiae gene, added by getModelFromHomology

Genes: YALI0C23793g, YALI0E21934g, YALI0E17391g, YALI0A20922g, YALI0F20570g, YALI0F11649g, YALI0D04202g, YALI0E03960g, YALI0E12089g

Subsystem: Glycosylphosphatidylinositol (GPI)-anchor biosynthesis